1155096.3 (emmamglass/PATHGENN): Propanoate metabolism
Organism: Borrelia crocidurae str. Achema
3 reactions and 3 genes.
The model file names no subsystems; reactions are grouped by the subsystem or pathway that their identifiers have in BiGG, VMH, KEGG or MetaCyc, so a group may be only a fragment of its pathway.
Identifiers like bcw:Q7M_92 are KEGG genes, often of other species, which seem to stand in for this genome's matching genes.

1. 2-Hydroxybutyrate:NAD+ oxidoreductase (rxn00741_c), EC 1.1.1.27
   2-Hydroxybutyrate + NAD <-> 2-Oxobutyrate + NADH + H+  (cytosol)
   Genes: bcw:Q7M_92

2. PTAALT-RXN (rxn28107_c), EC 2.3.1.-, 2.3.1.222, 2.3.1.8
   Propionyl-CoA + Phosphate <-> Propionyl phosphate + CoA  (cytosol)
   Genes: bcw:Q7M_597

3. ATP:propanoate phosphotransferase (rxn28091_c), EC 2.7.2.1, 2.7.2.15
   Propionate + ATP <-> ADP + Propionyl phosphate  (cytosol)
   Genes: bcw:Q7M_630